# Cardiolipin Biosynthesis CL(18:1(9Z)/20:2(11Z,14Z)/20:4(5Z,8Z,11Z,14Z)/14:0) (SMP0653880)

Organism: Rattus norvegicus
Category: Metabolite Pathway / Metabolic
Propagated by homology from SMP0215267

## Description
Cardiolipin (CL) is an important component of the inner mitochondrial membrane where it constitutes about 20% of the total lipid composition. It is essential for the optimal function of numerous enzymes that are involved in mitochondrial energy metabolism (Wikipedia). Cardiolipin biosynthesis occurs mainly in the mitochondria, but there also exists an alternative synthesis route for CDP-diacylglycerol that takes place in the endoplasmic reticulum. This second route may supplement this pathway. All membrane-localized enzymes are coloured dark green in the image. First, dihydroxyacetone phosphate (or glycerone phosphate) from glycolysis is used by the cytosolic enzyme glycerol-3-phosphate dehydrogenase [NAD(+)] to synthesize sn-glycerol 3-phosphate. Second, the mitochondrial outer membrane enzyme glycerol-3-phosphate acyltransferase esterifies an acyl-group to the sn-1 position of sn-glycerol 3-phosphate to form 1-acyl-sn-glycerol 3-phosphate (lysophosphatidic acid or LPA). Third, the enzyme 1-acyl-sn-glycerol-3-phosphate acyltransferase converts LPA into phosphatidic acid (PA or 1,2-diacyl-sn-glycerol 3-phosphate) by esterifying an acyl-group to the sn-2 position of the glycerol backbone. PA is then transferred to the inner mitochondrial membrane to continue cardiolipin synthesis. Fourth, magnesium-dependent phosphatidate cytidylyltransferase catalyzes the conversion of PA into CDP-diacylglycerol. Fifth, CDP-diacylglycerol--glycerol-3-phosphate 3-phosphatidyltransferase synthesizes phosphatidylglycerophosphate (PGP). Sixth, phosphatidylglycerophosphatase and protein-tyrosine phosphatase dephosphorylates PGP to form phosphatidylglycerol (PG). Last, cardiolipin synthase catalyzes the synthesis of cardiolipin by transferring a phosphatidyl group from a second CDP-diacylglycerol to PG. It requires a divalent metal cation cofactor.

## References
PMID 15057822, PMID 22673903, PMID 15489334, PMID 15632090